AGORA 1.03 Propionibacterium freudenreichii subsp. shermanii CIRM-BIA1: Pentose phosphate pathway
Organism: Propionibacterium freudenreichii subsp. shermanii CIRM-BIA1
18 reactions and 23 genes.

1. Deoxyribokinase (DRBK), EC 2.7.1.15
   ATP + 2-deoxy-D-ribose → 2-deoxy-D-ribose 5-phosphate(2-) + ADP + H+  (cytosol)
   Genes: g.3231.peg.1103

2. 2-dehydro-3-deoxy-D-gluconate-6-phosphate (EDA_R)
   2-Dehydro-3-deoxy-D-gluconate 6-phosphate ⇌ Glyceraldehyde 3-phosphate + pyruvate  (cytosol)
   Genes: g.3231.peg.1987

3. Transaldolase (TALA), EC 2.2.1.2
   Glyceraldehyde 3-phosphate + Sedoheptulose 7-phosphate ⇌ D-Erythrose 4-phosphate + D-Fructose 6-phosphate  (cytosol)
   Genes: g.3231.peg.765 or g.3231.peg.1655

4. Sedoheptulose 1,7-bisphosphate D-glyceraldehyde-3-phosphate-lyase (FBA3), EC 4.1.2, 4.1.2.13
   Sedoheptulose 1,7-bisphosphate ⇌ Dihydroxyacetone phosphate + D-Erythrose 4-phosphate  (cytosol)
   Genes: g.3231.peg.586 or g.3231.peg.1116

5. Transketolase (TKT2), EC 2.2.1.1
   D-Erythrose 4-phosphate + D-xylulose 5-phosphate(2-) ⇌ D-Fructose 6-phosphate + Glyceraldehyde 3-phosphate  (cytosol)
   Genes: g.3231.peg.1995

6. Transketolase (TKT1), EC 2.2.1.1
   alpha-D-Ribose 5-phosphate + D-xylulose 5-phosphate(2-) ⇌ Glyceraldehyde 3-phosphate + Sedoheptulose 7-phosphate  (cytosol)
   Genes: g.3231.peg.1995

7. ATPSedoheptulose 7-phosphate 1-phosphotransferase (PFK_3), EC 2.7.1, 2.7.1.11
   ATP + Sedoheptulose 7-phosphate → ADP + H+ + Sedoheptulose 1,7-bisphosphate  (cytosol)
   Genes: g.3231.peg.2079

8. beta-D-Glucose-6-phosphateNADP+ 1-oxoreductase (G6PBDH), EC 1.1.1.363, 1.1.1.49
   beta-D-glucose 6-phosphate + NADP+ ⇌ 6-phospho-D-glucono-1,5-lactone + H+ + NADPH  (cytosol)
   Genes: g.3231.peg.782

9. Glucose 6-Phosphate Dehydrogenase (G6PDH2r), EC 1.1.1.363, 1.1.1.49
   D-Glucose 6-phosphate + NADP+ ⇌ 6-phospho-D-glucono-1,5-lactone + H+ + NADPH  (cytosol)
   Genes: g.3231.peg.782

10. 6-Phosphogluconolactonase (PGL), EC 3.1.1.31
   6-phospho-D-glucono-1,5-lactone + H2O → 6-Phospho-D-gluconate + H+  (cytosol)
   Genes: g.3231.peg.45

11. Phosphogluconate Dehydrogenase (GND), EC 1.1.1.351, 1.1.1.44
   6-Phospho-D-gluconate + NADP+ → CO2 + NADPH + D-ribulose 5-phosphate(2-)  (cytosol)
   Genes: g.3231.peg.1510 or g.3231.peg.2036

12. D-ribulokinase (reversible) (RBK_Dr), EC 2.7.1.16, 2.7.1.47
   ATP + D-ribulose ⇌ ADP + H+ + D-ribulose 5-phosphate(2-)  (cytosol)
   Genes: g.3231.peg.1558 or g.3231.peg.1647 or g.3231.peg.1821 or g.3231.peg.1614

13. Ribulose 5-Phosphate 3-Epimerase (RPE), EC 5.1.3.1
   D-ribulose 5-phosphate(2-) ⇌ D-xylulose 5-phosphate(2-)  (cytosol)
   Genes: g.3231.peg.615

14. D-Xylulose 5-phosphate D-glyceraldehyde-3-phosphate-lyase (XU5PG3PL)
   phosphate + D-xylulose 5-phosphate(2-) → Acetyl phosphate + Glyceraldehyde 3-phosphate + H2O  (cytosol)
   Genes: g.3231.peg.437

15. Ribose-5-Phosphate Isomerase (RPI), EC 5.3.1.6
   alpha-D-Ribose 5-phosphate ⇌ D-ribulose 5-phosphate(2-)  (cytosol)
   Genes: g.3231.peg.1069 or g.3231.peg.1687 or g.3231.peg.1842

16. Ribokinase (RBK), EC 2.7.1.15
   ATP + D-ribose → ADP + H+ + alpha-D-Ribose 5-phosphate  (cytosol)
   Genes: g.3231.peg.1103

17. Phosphoribosylpyrophosphate Synthetase (PRPPS), EC 2.7.6.1
   ATP + alpha-D-Ribose 5-phosphate ⇌ AMP + H+ + 5-Phospho-alpha-D-ribose 1-diphosphate  (cytosol)
   Genes: g.3231.peg.1084 or g.3231.peg.262

18. L-ribulokinase (L-ribulose) (RBK_L1), EC 2.7.1.16
   ATP + L-Ribulose → ADP + H+ + L-Ribulose 5-phosphate  (cytosol)
   Genes: g.3231.peg.1558 or g.3231.peg.1647 or g.3231.peg.1821 or g.3231.peg.1614

Genes: g.3231.peg.1103, g.3231.peg.1987, g.3231.peg.586, g.3231.peg.1116, g.3231.peg.782, g.3231.peg.1510, g.3231.peg.2036, g.3231.peg.2079, g.3231.peg.45, g.3231.peg.1084, g.3231.peg.262, g.3231.peg.1558, g.3231.peg.1647, g.3231.peg.1821, g.3231.peg.1614, g.3231.peg.615, g.3231.peg.1069, g.3231.peg.1687, g.3231.peg.1842, g.3231.peg.765, g.3231.peg.1655, g.3231.peg.1995, g.3231.peg.437